Pathway: Microbial metabolism in diverse environments - Caldithrix abyssi (part 1 of 2)
KEGG pathway caby01120
Organism: Caldithrix abyssi (Prokaryotes > Bacteria > Calditrichota > Caldithrix)
Derived from the reference map by orthology, which does not show that the pathway is active here.
Class: Pathway map

Pentose phosphate pathway, non-oxidative phase, fructose-6P => ribose-5P (module M00007, complete in this genome)
1) D-Fructose 6-phosphate + D-Glyceraldehyde 3-phosphate <=> D-Erythrose 4-phosphate + D-Xylulose 5-phosphate (R01067, EC 2.2.1.1). Catalysed by transketolase: Cabys_1560.
2) D-Erythrose 4-phosphate + D-Fructose 6-phosphate <=> Sedoheptulose 7-phosphate + D-Glyceraldehyde 3-phosphate. Sedoheptulose 7-phosphate + D-Glyceraldehyde 3-phosphate <=> D-Erythrose 4-phosphate + D-Fructose 6-phosphate (R08575, EC 2.2.1.2). Catalysed by transaldolase: tal (Cabys_1563), tal (Cabys_1564).
3) Sedoheptulose 7-phosphate + D-Glyceraldehyde 3-phosphate <=> D-Ribose 5-phosphate + D-Xylulose 5-phosphate (R01641, EC 2.2.1.1). Catalysed by transketolase: Cabys_1560.
4) D-Xylulose 5-phosphate <=> D-Ribulose 5-phosphate. D-Ribulose 5-phosphate <=> D-Xylulose 5-phosphate (R01529, EC 5.1.3.1). Catalysed by ribulose-phosphate 3-epimerase: Cabys_2787.
5) D-Ribulose 5-phosphate <=> D-Ribose 5-phosphate. D-Ribose 5-phosphate <=> D-Ribulose 5-phosphate (R01056, EC 5.3.1.6). Catalysed by ribose 5-phosphate isomerase B: Cabys_2247, Cabys_4204.

Phosphate acetyltransferase-acetate kinase pathway, acetyl-CoA => acetate (module M00579, complete in this genome)
1) Acetyl-CoA <=> Acetyl phosphate. Acetyl-CoA + Orthophosphate <=> CoA + Acetyl phosphate (R00230, EC 2.3.1.8). Catalysed by phosphate acetyltransferase: Cabys_20.
2) Acetyl phosphate <=> Acetate. ATP + Acetate <=> ADP + Acetyl phosphate (R00315, EC 2.7.2.1). Catalysed by acetate kinase: ackA (Cabys_3462).

CAM (Crassulacean acid metabolism), light (module M00169, complete in this genome)
1) (S)-Malate <=> Pyruvate + CO2. (S)-Malate + NADP+ <=> Pyruvate + CO2 + NADPH + H+ (R00216, EC 1.1.1.40). Catalysed by malate dehydrogenase (oxaloacetate-decarboxylating)(NADP+): Cabys_2313.
2) Pyruvate <=> Phosphoenolpyruvate. ATP + Pyruvate + Orthophosphate <=> AMP + Phosphoenolpyruvate + Diphosphate (R00206, EC 2.7.9.1). Catalysed by pyruvate, orthophosphate dikinase: Cabys_1403.

Reductive citrate cycle (Arnon-Buchanan cycle) (module M00173, partly present)
1) Acetyl-CoA <=> Pyruvate. 2 Reduced ferredoxin + Acetyl-CoA + CO2 + 2 H+ <=> 2 Oxidized ferredoxin + Pyruvate + CoA (R01196, EC 1.2.7.1, 1.2.7.11). Catalysed by 2-oxoglutarate/2-oxoacid ferredoxin oxidoreductase subunit alpha: Cabys_1703; 2-oxoglutarate/2-oxoacid ferredoxin oxidoreductase subunit beta: Cabys_1704; pyruvate-ferredoxin/flavodoxin oxidoreductase: Cabys_262. Alternatively: Pyruvate + CoA + Oxidized flavodoxin <=> Acetyl-CoA + CO2 + Reduced flavodoxin (R10866, EC 1.2.8.1). Catalysed by pyruvate-ferredoxin/flavodoxin oxidoreductase: Cabys_262.
2) Pyruvate <=> Phosphoenolpyruvate. Reaction R00206 (Cabys_1403), as in step 2 of module M00169.
3) Phosphoenolpyruvate <=> Oxaloacetate. Reaction R00345. No gene is listed for this step.
4) Oxaloacetate <=> (S)-Malate. (S)-Malate + NAD+ <=> Oxaloacetate + NADH + H+ (R00342, EC 1.1.1.37). Catalysed by malate dehydrogenase: mdh (Cabys_3850).
5) (S)-Malate <=> Fumarate. (S)-Malate <=> Fumarate + H2O (R01082, EC 4.2.1.2). Catalysed by fumarate hydratase, class I: Cabys_173; fumarate hydratase subunit beta: Cabys_172; fumarate hydratase, class II: fumC (Cabys_171).
6) Fumarate <=> Succinate. Quinone + Succinate <=> Hydroquinone + Fumarate (R02164, EC 1.3.5.1). Catalysed by succinate dehydrogenase flavoprotein subunit: Cabys_4074; succinate dehydrogenase iron-sulfur subunit: Cabys_4075; succinate dehydrogenase cytochrome b subunit: Cabys_4073.
7) Succinate <=> Succinyl-CoA. ATP + Succinate + CoA <=> ADP + Orthophosphate + Succinyl-CoA (R00405, EC 6.2.1.5). Catalysed by succinyl-CoA synthetase alpha subunit: Cabys_3467; succinyl-CoA synthetase beta subunit: sucC (Cabys_3468).
8) Succinyl-CoA <=> 2-Oxoglutarate. 2 Reduced ferredoxin + Succinyl-CoA + CO2 + 2 H+ <=> 2 Oxidized ferredoxin + 2-Oxoglutarate + CoA (R01197, EC 1.2.7.11, 1.2.7.3). Catalysed by 2-oxoglutarate/2-oxoacid ferredoxin oxidoreductase subunit alpha: Cabys_1703; 2-oxoglutarate/2-oxoacid ferredoxin oxidoreductase subunit beta: Cabys_1704.
9) 2-Oxoglutarate <=> Isocitrate. Isocitrate + NADP+ <=> 2-Oxoglutarate + CO2 + NADPH + H+ (R00267, EC 1.1.1.42). Catalysed by isocitrate dehydrogenase: Cabys_1777.
10) Isocitrate <=> cis-Aconitate. Isocitrate <=> cis-Aconitate + H2O (R01900, EC 4.2.1.3). Catalysed by aconitate hydratase A / 2-methylisocitrate dehydratase: Cabys_82.
11) cis-Aconitate <=> Citrate. Citrate <=> cis-Aconitate + H2O (R01325, EC 4.2.1.3). Catalysed by aconitate hydratase A / 2-methylisocitrate dehydratase: Cabys_82.
12) Citrate <=> (3S)-Citryl-CoA. Reaction R01322. No gene is listed for this step.
13) (3S)-Citryl-CoA <=> Oxaloacetate + Acetyl-CoA. Reaction R00354. No gene is listed for this step.

Reductive pentose phosphate cycle (Calvin cycle) (module M00165, partly present)
1) CO2 + D-Ribulose 1,5-bisphosphate <=> 3-Phospho-D-glycerate. Reaction R00024. No gene is listed for this step.
2) 3-Phospho-D-glycerate <=> 3-Phospho-D-glyceroyl phosphate. ATP + 3-Phospho-D-glycerate <=> ADP + 3-Phospho-D-glyceroyl phosphate (R01512, EC 2.7.2.3). Catalysed by phosphoglycerate kinase: pgk (Cabys_2742).
3) 3-Phospho-D-glyceroyl phosphate <=> D-Glyceraldehyde 3-phosphate. D-Glyceraldehyde 3-phosphate + Orthophosphate + NAD+ <=> 3-Phospho-D-glyceroyl phosphate + NADH + H+ (R01061, EC 1.2.1.12). Catalysed by glyceraldehyde 3-phosphate dehydrogenase (phosphorylating): Cabys_2743.
4) D-Glyceraldehyde 3-phosphate <=> Glycerone phosphate (R01015, EC 5.3.1.1). Catalysed by triosephosphate isomerase (TIM): tpiA (Cabys_2740).
5) D-Glyceraldehyde 3-phosphate + Glycerone phosphate <=> D-Fructose 1,6-bisphosphate. D-Fructose 1,6-bisphosphate <=> Glycerone phosphate + D-Glyceraldehyde 3-phosphate (R01068, EC 4.1.2.13). Catalysed by fructose-bisphosphate aldolase, class II: Cabys_2273; fructose-bisphosphate aldolase, class I: fba (Cabys_1795).
6) D-Fructose 1,6-bisphosphate <=> D-Fructose 6-phosphate. D-Fructose 1,6-bisphosphate + H2O <=> D-Fructose 6-phosphate + Orthophosphate (R00762, EC 3.1.3.11). Catalysed by fructose-1,6-bisphosphatase I: fbp (Cabys_2424).
7) D-Fructose 6-phosphate + D-Glyceraldehyde 3-phosphate <=> D-Erythrose 4-phosphate + D-Xylulose 5-phosphate. Reaction R01067 (Cabys_1560), as in step 1 of module M00007.
8) D-Erythrose 4-phosphate + Glycerone phosphate <=> Sedoheptulose 1,7-bisphosphate. Sedoheptulose 1,7-bisphosphate <=> Glycerone phosphate + D-Erythrose 4-phosphate (R01829, EC 4.1.2.13). Catalysed by fructose-bisphosphate aldolase, class II: Cabys_2273; fructose-bisphosphate aldolase, class I: fba.
9) From the product of step 7: D-Erythrose 4-phosphate + D-Fructose 6-phosphate <=> Sedoheptulose 7-phosphate + D-Glyceraldehyde 3-phosphate. Reaction R08575 (tal), as in step 2 of module M00007.
10) From the product of step 8: Sedoheptulose 1,7-bisphosphate <=> Sedoheptulose 7-phosphate. Reaction R01845. No gene is listed for this step.
11) Sedoheptulose 7-phosphate + D-Glyceraldehyde 3-phosphate <=> D-Ribose 5-phosphate + D-Xylulose 5-phosphate. Reaction R01641 (Cabys_1560), as in step 3 of module M00007.
12) D-Ribose 5-phosphate <=> D-Ribulose 5-phosphate. Reaction R01056 (Cabys_2247, Cabys_4204), as in step 5 of module M00007.
13) From the product of step 11: D-Xylulose 5-phosphate <=> D-Ribulose 5-phosphate. Reaction R01529 (Cabys_2787), as in step 4 of module M00007.
14) D-Ribulose 5-phosphate <=> D-Ribulose 1,5-bisphosphate. Reaction R01523. No gene is listed for this step.

Pentose phosphate pathway (Pentose phosphate cycle) (module M00004, partly present)
1) beta-D-Glucose 6-phosphate <=> D-Glucono-1,5-lactone 6-phosphate. Reaction R02736 or R10907. No gene is listed for this step.
2) D-Glucono-1,5-lactone 6-phosphate <=> 6-Phospho-D-gluconate. Reaction R02035. No gene is listed for this step.
3) 6-Phospho-D-gluconate <=> D-Ribulose 5-phosphate. Reaction R01528 or R10221. No gene is listed for this step.
4) D-Ribulose 5-phosphate <=> D-Xylulose 5-phosphate. Reaction R01529 (Cabys_2787), as in step 4 of module M00007.
5) From the product of step 3: D-Ribulose 5-phosphate <=> D-Ribose 5-phosphate. Reaction R01056 (Cabys_2247, Cabys_4204), as in step 5 of module M00007.
6) D-Ribose 5-phosphate + D-Xylulose 5-phosphate <=> Sedoheptulose 7-phosphate + D-Glyceraldehyde 3-phosphate. Reaction R01641 (Cabys_1560), as in step 3 of module M00007.
7) Sedoheptulose 7-phosphate + D-Glyceraldehyde 3-phosphate <=> D-Erythrose 4-phosphate + D-Fructose 6-phosphate. Reaction R08575 (tal), as in step 2 of module M00007.
8) D-Erythrose 4-phosphate + D-Xylulose 5-phosphate <=> D-Fructose 6-phosphate + D-Glyceraldehyde 3-phosphate. Reaction R01067 (Cabys_1560), as in step 1 of module M00007.
9) D-Fructose 6-phosphate <=> alpha-D-Glucose 6-phosphate. alpha-D-Glucose 6-phosphate <=> D-Fructose 6-phosphate (R13199, EC 5.3.1.9). Catalysed by glucose-6-phosphate isomerase: Cabys_862; glucose/mannose-6-phosphate isomerase: Cabys_3891.
10) alpha-D-Glucose 6-phosphate <=> beta-D-Glucose 6-phosphate (R02739, EC 5.3.1.9). Catalysed by glucose-6-phosphate isomerase: Cabys_862; glucose/mannose-6-phosphate isomerase: Cabys_3891.

Methylcitrate cycle (module M00982, partly present)
1) Oxaloacetate + Propanoyl-CoA <=> 2-Methylcitrate. Reaction R00931. No gene is listed for this step.
2) 2-Methylcitrate <=> 2-Methyl-trans-aconitate. Reaction R11263. No gene is listed for this step.
3) 2-Methyl-trans-aconitate <=> (Z)-But-2-ene-1,2,3-tricarboxylate. Reaction R11264. No gene is listed for this step.
Alternative to steps 2-3: 2-Methylcitrate <=> (Z)-But-2-ene-1,2,3-tricarboxylate. 2-Methylcitrate <=> (Z)-But-2-ene-1,2,3-tricarboxylate + H2O (R04424, EC 4.2.1.79). Catalysed by 2-methylcitrate dehydratase: Cabys_3905.
4) (Z)-But-2-ene-1,2,3-tricarboxylate <=> (2S,3R)-3-Hydroxybutane-1,2,3-tricarboxylate. (2S,3R)-3-Hydroxybutane-1,2,3-tricarboxylate <=> (Z)-But-2-ene-1,2,3-tricarboxylate + H2O (R04425, EC 4.2.1.99). Catalysed by aconitate hydratase A / 2-methylisocitrate dehydratase: Cabys_82.
5) (2S,3R)-3-Hydroxybutane-1,2,3-tricarboxylate <=> Succinate. Reaction R00409. No gene is listed for this step.
6) Succinate <=> Fumarate. Reaction R02164 (Cabys_4074, Cabys_4075, Cabys_4073), as in step 6 of module M00173.
7) Fumarate <=> (S)-Malate. Reaction R01082 (Cabys_173, Cabys_172, fumC), as in step 5 of module M00173.
8) (S)-Malate <=> Oxaloacetate. Reaction R00342 (mdh), as in step 4 of module M00173.

Further reactions
Acetyl-CoA <=> Malonyl-CoA. ATP + Acetyl-CoA + HCO3- <=> ADP + Orthophosphate + Malonyl-CoA (R00742, EC 6.4.1.2). Catalysed by acetyl-CoA carboxylase, biotin carboxylase subunit: Cabys_2133, Cabys_990; acetyl-CoA carboxylase carboxyl transferase subunit alpha: accA (Cabys_3716); acetyl-CoA carboxylase carboxyl transferase subunit beta: accD (Cabys_199); acetyl-CoA carboxylase biotin carboxyl carrier protein: Cabys_2137.
3-Hydroxypropionyl-CoA <=> Propenoyl-CoA. 3-Hydroxypropionyl-CoA <=> Propenoyl-CoA + H2O (R03045, EC 4.2.1.17). Catalysed by 3-hydroxyacyl-CoA dehydrogenase / enoyl-CoA hydratase / 3-hydroxybutyryl-CoA epimerase: Cabys_292.
Propanoyl-CoA <=> (S)-Methylmalonyl-CoA. ATP + Propanoyl-CoA + HCO3- <=> ADP + Orthophosphate + (S)-Methylmalonyl-CoA (R01859, EC 6.4.1.3). Catalysed by propionyl-CoA carboxylase beta subunit: Cabys_1887.
(S)-Methylmalonyl-CoA <=> (R)-Methylmalonyl-CoA. (R)-Methylmalonyl-CoA <=> (S)-Methylmalonyl-CoA (R02765, EC 5.1.99.1). Catalysed by methylmalonyl-CoA/ethylmalonyl-CoA epimerase: Cabys_110.
(R)-Methylmalonyl-CoA <=> Succinyl-CoA (R00833, EC 5.4.99.2). Catalysed by methylmalonyl-CoA mutase, N-terminal domain: Cabys_107, Cabys_1883; methylmalonyl-CoA mutase, C-terminal domain: Cabys_108, Cabys_1884.
Crotonoyl-CoA <=> (S)-3-Hydroxybutanoyl-CoA. (S)-3-Hydroxybutanoyl-CoA <=> Crotonoyl-CoA + H2O (R03026, EC 4.2.1.17). Catalysed by 3-hydroxyacyl-CoA dehydrogenase / enoyl-CoA hydratase / 3-hydroxybutyryl-CoA epimerase: Cabys_292.
(S)-3-Hydroxybutanoyl-CoA <=> Acetoacetyl-CoA. (S)-3-Hydroxybutanoyl-CoA + NAD+ <=> Acetoacetyl-CoA + NADH + H+ (R01975, EC 1.1.1.35). Catalysed by 3-hydroxyacyl-CoA dehydrogenase / enoyl-CoA hydratase / 3-hydroxybutyryl-CoA epimerase: Cabys_292.
Acetoacetyl-CoA <=> Acetyl-CoA. 2 Acetyl-CoA <=> CoA + Acetoacetyl-CoA (R00238, EC 2.3.1.16, 2.3.1.9). Catalysed by acetyl-CoA C-acetyltransferase: Cabys_2387, Cabys_3014; acetyl-CoA acyltransferase: Cabys_291.
Acetaldehyde <=> Acetyl-CoA. Acetaldehyde + CoA + NAD+ <=> Acetyl-CoA + NADH + H+ (R00228, EC 1.2.1.10). Catalysed by aldehyde dehydrogenase: Cabys_346.
(Z)-But-1-ene-1,2,4-tricarboxylate <=> Homoisocitrate. Homoisocitrate <=> (Z)-But-1-ene-1,2,4-tricarboxylate + H2O (R04371, EC 4.2.1.36). Catalysed by homoaconitate hydratase: Cabys_582.
(2S)-Ethylmalonyl-CoA <=> (2R)-Ethylmalonyl-CoA (R09979, EC 5.1.99.1). Catalysed by methylmalonyl-CoA/ethylmalonyl-CoA epimerase: Cabys_110.
Oxaloacetate + Acetyl-CoA <=> Citrate. Citrate + CoA <=> Acetyl-CoA + H2O + Oxaloacetate (R00351, EC 2.3.3.1). Catalysed by citrate synthase: Cabys_22.
Isocitrate <=> Oxalosuccinate. Isocitrate + NADP+ <=> Oxalosuccinate + NADPH + H+ (R01899, EC 1.1.1.42). Catalysed by isocitrate dehydrogenase: Cabys_1777.
Oxalosuccinate <=> 2-Oxoglutarate. Oxalosuccinate <=> 2-Oxoglutarate + CO2 (R00268, EC 1.1.1.42). Catalysed by isocitrate dehydrogenase: Cabys_1777.
2-Oxoglutarate <=> L-Glutamate. L-Glutamate + NADP+ + H2O <=> 2-Oxoglutarate + Ammonia + NADPH + H+ (R00248, EC 1.4.1.13, 1.4.1.3, 1.4.1.4). Catalysed by glutamate dehydrogenase (NAD(P)+): Cabys_1552; glutamate dehydrogenase (NADP+): Cabys_1155; glutamate synthase (NADPH) large chain: Cabys_1739; glutamate synthase (NADPH) small chain: Cabys_1740, Cabys_788, Cabys_801.
5-Oxopentanoate <=> Glutarate. 5-Oxopentanoate + NAD+ + H2O <=> Glutarate + NADH + H+ (R02401, EC 1.2.1.20). Catalysed by succinate-semialdehyde dehydrogenase / glutarate-semialdehyde dehydrogenase: Cabys_1891.
(S)-2-Hydroxyglutarate <=> 2-Oxoglutarate. (S)-2-Hydroxyglutarate + Quinone <=> 2-Oxoglutarate + Hydroquinone (R12217, EC 1.1.5.13). Catalysed by (S)-2-hydroxyglutarate dehydrogenase: Cabys_716.
Glutaryl-CoA <=> Crotonoyl-CoA. Glutaryl-CoA + Electron-transferring flavoprotein <=> Crotonoyl-CoA + Reduced electron-transferring flavoprotein + CO2 (R02488, EC 1.3.8.6). Catalysed by glutaryl-CoA dehydrogenase: Cabys_483.
L-2-Aminoadipate 6-semialdehyde <=> L-2-Aminoadipate (R13037). Catalysed by L-aminoadipate-semialdehyde dehydrogenase: Cabys_2051.
Glycine <=> L-Serine. 5,10-Methylenetetrahydrofolate + Glycine + H2O <=> Tetrahydrofolate + L-Serine (R00945, EC 2.1.2.1). Catalysed by glycine hydroxymethyltransferase: glyA (Cabys_4203).
Hydroxypyruvate <=> D-Glycerate. D-Glycerate + NAD+ <=> Hydroxypyruvate + NADH + H+ (R01388, EC 1.1.1.26). Catalysed by glyoxylate reductase: Cabys_724.
D-Glycerate <=> 2-Phospho-D-glycerate. D-Glycerate + ATP <=> 2-Phospho-D-glycerate + ADP (R08572, EC 2.7.1.165). Catalysed by glycerate 2-kinase: Cabys_1406.
2-Phospho-D-glycerate <=> Phosphoenolpyruvate. 2-Phospho-D-glycerate <=> Phosphoenolpyruvate + H2O (R00658, EC 4.2.1.11). Catalysed by enolase 1/2/3: Cabys_2868.
5-Carboxy-2-pentenoyl-CoA <=> (3S)-3-Hydroxyadipyl-CoA. 5-Carboxy-2-pentenoyl-CoA + H2O <=> (3S)-3-Hydroxyadipyl-CoA (R06942, EC 4.2.1.17). Catalysed by 3-hydroxyacyl-CoA dehydrogenase / enoyl-CoA hydratase / 3-hydroxybutyryl-CoA epimerase: Cabys_292.
(3S)-3-Hydroxyadipyl-CoA <=> 3-Oxoadipyl-CoA. (3S)-3-Hydroxyadipyl-CoA + NAD+ <=> 3-Oxoadipyl-CoA + NADH + H+ (R06941, EC 1.1.1.157, 1.1.1.35). Catalysed by 3-hydroxybutyryl-CoA dehydrogenase: Cabys_3013, Cabys_3464; 3-hydroxyacyl-CoA dehydrogenase / enoyl-CoA hydratase / 3-hydroxybutyryl-CoA epimerase: Cabys_292.
3-Oxoadipyl-CoA <=> Succinyl-CoA. Succinyl-CoA + Acetyl-CoA <=> CoA + 3-Oxoadipyl-CoA (R00829, EC 2.3.1.16). Catalysed by acetyl-CoA acyltransferase: Cabys_291.
Coenzyme M 7-mercaptoheptanoylthreonine-phosphate heterodisulfide <=> Coenzyme B + Coenzyme M. Coenzyme B + Coenzyme M + 2 Oxidized ferredoxin <=> Coenzyme M 7-mercaptoheptanoylthreonine-phosphate heterodisulfide + 2 Reduced ferredoxin + 2 H+ (R11931, EC 1.8.7.3). Catalysed by heterodisulfide reductase subunit A2: Cabys_1917; heterodisulfide reductase subunit B2: Cabys_1918; heterodisulfide reductase subunit C2: Cabys_1919.
Coenzyme M 7-mercaptoheptanoylthreonine-phosphate heterodisulfide <=> Coenzyme B + Coenzyme M. Coenzyme B + Coenzyme M + 2 Coenzyme F420 + 2 Reduced ferredoxin + 2 H+ <=> Coenzyme M 7-mercaptoheptanoylthreonine-phosphate heterodisulfide + 2 Reduced coenzyme F420 + 2 Oxidized ferredoxin (R11928, EC 1.8.98.4). Catalysed by heterodisulfide reductase subunit A2: Cabys_1917; heterodisulfide reductase subunit B2: Cabys_1918; heterodisulfide reductase subunit C2: Cabys_1919.
Coenzyme M 7-mercaptoheptanoylthreonine-phosphate heterodisulfide <=> Coenzyme B + Coenzyme M. Coenzyme B + Coenzyme M + 2 Reduced ferredoxin + 2 H+ <=> Coenzyme M 7-mercaptoheptanoylthreonine-phosphate heterodisulfide + 2 Oxidized ferredoxin + 2 Hydrogen (R11943, EC 1.8.98.5). Catalysed by heterodisulfide reductase subunit A2: Cabys_1917; heterodisulfide reductase subunit B2: Cabys_1918; heterodisulfide reductase subunit C2: Cabys_1919; F420-non-reducing hydrogenase large subunit: Cabys_1914; F420-non-reducing hydrogenase iron-sulfur subunit: Cabys_1916; F420-non-reducing hydrogenase small subunit: Cabys_1915.
Coenzyme M 7-mercaptoheptanoylthreonine-phosphate heterodisulfide <=> Coenzyme B + Coenzyme M. Coenzyme B + Coenzyme M + 2 Reduced ferredoxin + 2 CO2 + 2 H+ <=> Coenzyme M 7-mercaptoheptanoylthreonine-phosphate heterodisulfide + 2 Oxidized ferredoxin + 2 Formate (R11944, EC 1.8.98.6). Catalysed by heterodisulfide reductase subunit A2: Cabys_1917; heterodisulfide reductase subunit B2: Cabys_1918; heterodisulfide reductase subunit C2: Cabys_1919; F420-non-reducing hydrogenase iron-sulfur subunit: Cabys_1916.
Acetate <=> Acetyl-CoA. ATP + Acetate + CoA <=> AMP + Diphosphate + Acetyl-CoA (R00235, EC 6.2.1.1). Catalysed by acetyl-CoA synthetase: acsA (Cabys_302).
10-Formyltetrahydrofolate <=> 5,10-Methenyltetrahydrofolate. 5,10-Methenyltetrahydrofolate + H2O <=> 10-Formyltetrahydrofolate + H+ (R01655, EC 3.5.4.9). Catalysed by methylenetetrahydrofolate dehydrogenase (NADP+) / methenyltetrahydrofolate cyclohydrolase: folD (Cabys_2651).
5,10-Methenyltetrahydrofolate <=> 5,10-Methylenetetrahydrofolate. 5,10-Methylenetetrahydrofolate + NADP+ <=> 5,10-Methenyltetrahydrofolate + NADPH (R01220, EC 1.5.1.5). Catalysed by methylenetetrahydrofolate dehydrogenase (NADP+) / methenyltetrahydrofolate cyclohydrolase: folD.
5,10-Methylenetetrahydrofolate <=> 5-Methyltetrahydrofolate. 5-Methyltetrahydrofolate + NAD+ <=> 5,10-Methylenetetrahydrofolate + NADH + H+ (R07168, EC 1.5.1.54). Catalysed by methylenetetrahydrofolate reductase (NADH): Cabys_3785.
(2R)-O-Phospho-3-sulfolactate <=> (2R)-3-Sulfolactate. (2R)-O-Phospho-3-sulfolactate + H2O <=> (2R)-3-Sulfolactate + Orthophosphate (R05789, EC 3.1.3.71). Catalysed by 2-phosphosulfolactate phosphatase: comB (Cabys_2474).
(2R)-3-Sulfolactate <=> 3-Sulfopyruvate. (2R)-3-Sulfolactate + NAD+ <=> 3-Sulfopyruvate + NADH + H+ (R07136, EC 1.1.1.37). Catalysed by malate dehydrogenase: mdh.
L-Aspartate <=> 4-Phospho-L-aspartate. ATP + L-Aspartate <=> ADP + 4-Phospho-L-aspartate (R00480, EC 2.7.2.4). Catalysed by aspartate kinase: Cabys_1063, Cabys_3315.
4-Phospho-L-aspartate <=> L-Aspartate 4-semialdehyde. L-Aspartate 4-semialdehyde + Orthophosphate + NADP+ <=> 4-Phospho-L-aspartate + NADPH + H+ (R02291, EC 1.2.1.11). Catalysed by aspartate-semialdehyde dehydrogenase: Cabys_1708.
